E_coli_HM605 (behzadk/ParaGEM): 4 hydroxyphenylacetate catabolism
Organism: an organism or community that the file does not name
8 reactions and 9 genes.
The model file names no subsystems; reactions are grouped by the subsystem or pathway that their identifiers have in BiGG, VMH, KEGG or MetaCyc, so a group may be only a fragment of its pathway.

reaction | equation | compartment | EC | gene rule | PMID
4 hydroxyphenylacetate 3 monooxygenase FADH2 | Flavin adenine dinucleotide reduced + O2 + 4-Hydroxyphenylacetate -> Flavin adenine dinucleotide oxidized + H2O + 3-4-Dihydroxyphenylacetate | cytosol | 1.14.14.9 | EIL71790_1 | -
3 4 dihydroxyphenylacetate 2 3 dioxygenase | O2 + 3-4-Dihydroxyphenylacetate -> H+ + 2-Hydroxy-5-carboxymethylmuconate-Semialdehyde | cytosol | 1.13.11.15 | EIL71784_1 | -
4 carboxy 2 hydroxymuconate 6 semialdehyde dehydrogenase | H2O + Nicotinamide adenine dinucleotide + 2-Hydroxy-5-carboxymethylmuconate-Semialdehyde -> 2 H+ + Nicotinamide adenine dinucleotide - reduced + 5-Carboxymethyl-2-hydroxymuconate | cytosol | 1.2.1.60 | EIL71783_1 | -
5 carboxymethyl 2 hydroxymuconate delta isomerase | 5-Carboxymethyl-2-hydroxymuconate -> 5-Carboxy-2-oxohept-3-enedioate | cytosol | 5.3.3.10 | EIL71785_1 | -
5 carboxy 2 oxohept 3 enedioate decarboxylation | H+ + 5-Carboxy-2-oxohept-3-enedioate -> CO2 + 2-Hydroxyhepta-2-4-dienedioate | cytosol | - | EIL71782_1 or EIL80070_1 | -
2hh24dd hydratase | H2O + 2-Hydroxyhepta-2-4-dienedioate -> 4-Hydroxy-2-ketopimelate | cytosol | - | EIL71786_1 | -
4h2kpi Lyase | 4-Hydroxy-2-ketopimelate -> Pyruvate + Succinic semialdehyde | cytosol | 4.1.2.52 | EIL71787_1 | -
4 hydroxyphenylacetate 3 monooxygenase nadh | H+ + Nicotinamide adenine dinucleotide - reduced + O2 + 4-Hydroxyphenylacetate -> H2O + Nicotinamide adenine dinucleotide + 3-4-Dihydroxyphenylacetate | cytosol | 1.14.14.9 | EIL71790_1 or EIL71791_1 | -

Genes: EIL71786_1, EIL71787_1, EIL71790_1, EIL71783_1, EIL71785_1, EIL71784_1, EIL71791_1, EIL71782_1, EIL80070_1